THRBIOSYN-GS in an organism or community that the file does not name
Subsystem of GCA_000165735.1 (dienerlab/2026_strain_course), a genome-scale metabolic model of an organism or community that the file does not name. It holds 7 reactions and 5 genes.

1. ATP:L-aspartate 4-phosphotransferase (rxn00337_c0), EC 2.7.2.4
   ATP + L-Aspartate ⇌ ADP + 4-Phospho-L-aspartate  (cytosol)
   Genes: GL538208_1_448

2. L-Aspartate-4-semialdehyde:NADP+ oxidoreductase (phosphorylating) (rxn01643_c0), EC 1.2.1.11
   Phosphate + NADP + L-Aspartate4-semialdehyde ⇌ H+ + NADPH + 4-Phospho-L-aspartate  (cytosol)
   Genes: GL538212_1_79

3. L-Homoserine:NAD+ oxidoreductase (rxn01301_c0), EC 1.1.1.3
   H+ + NADH + L-Aspartate4-semialdehyde → NAD + L-Homoserine  (cytosol)
   Genes: GL538208_1_796

4. ATP:L-homoserine O-phosphotransferase (rxn01300_c0), EC 2.7.1.39
   ATP + L-Homoserine → H+ + ADP + O-Phospho-L-homoserine  (cytosol)
   Genes: GL538208_1_795

5. O-phospho-L-homoserine phosphate-lyase (adding water;L-threonine-forming) (rxn01069_c0), EC 4.2.3.1
   H2O + O-Phospho-L-homoserine ⇌ Phosphate + L-Threonine  (cytosol)
   Genes: GL538208_1_521

6. L-Homoserine:NADP+ oxidoreductase (rxn01302_c0), EC 1.1.1.3
   H+ + NADPH + L-Aspartate4-semialdehyde → NADP + L-Homoserine  (cytosol)
   Genes: GL538208_1_796

7. O-Phospho-4-hydroxy-L-threonine phospho-lyase (adding water) (rxn03446_c0), EC 4.2.3.1
   H2O + 4-(Phosphonooxy)-threonine ⇌ Phosphate + 4-Hydroxy-L-threonine  (cytosol)
   Genes: GL538208_1_521